Purine metabolism in Gardnerella vaginalis
Subsystem of 2702.168 (emmamglass/Gardnerella_Pangenome), a genome-scale metabolic model of Gardnerella vaginalis. It holds 67 reactions and 72 genes.
The model file names no subsystems; reactions are grouped by the subsystem or pathway that their identifiers have in BiGG, VMH, KEGG or MetaCyc, so a group may be only a fragment of its pathway.
Gene identifiers with a prefix, such as gvg:HMPREF0421_21208, appear to be sequence matches in KEGG and can belong to other species.

1. AMP polynucleotidylexotransferase (rxn38266_c), EC 2.7.7.19, 2.7.7.48, 2.7.7.6
   PPi → ATP  (cytosol)
   Genes: gvg:HMPREF0421_21208 or gvg:HMPREF0421_21258 or gvh:HMPREF9231_0803 or gvg:HMPREF0421_21209

2. Gtp:Rna Guanylyltransferase (Dna-Directed) (rxn05846_c), EC 2.7.7.48, 2.7.7.6
   PPi → GTP  (cytosol)
   Genes: gvg:HMPREF0421_21208 or gvg:HMPREF0421_21258 or gvh:HMPREF9231_0803 or gvg:HMPREF0421_21209

3. Glutamine Ribosylpyrophosphate 5-Phosphate Amidotransferase (rxn28100_c), EC 2.4.2.14
   H2O + L-Glutamine + PRPP → 5-Phosphoribosylamine + PPi + L-Glutamate + H+  (cytosol)
   Genes: gvg:HMPREF0421_20875

4. Phosphoribosylglycinamide Synthetase (rxn27916_c), EC 6.3.4.13
   ATP + Glycine + 5-Phosphoribosylamine → GAR + ADP + Phosphate + H+  (cytosol)
   Genes: gvg:HMPREF0421_20877

5. Phosphoribosylglycinamide Formyltransferase (rxn32750_c), EC 2.1.2.2
   10-Formyltetrahydrofolate + GAR ⇌ H+ + Tetrahydrofolate + N-Formyl-GAR  (cytosol)
   Genes: gvg:HMPREF0421_20872

6. 10-Formyltetrahydrofolate:5'-phosphoribosyl-5-amino-4- (rxn27692_c), EC 2.1.2.3
   10-Formyltetrahydrofolate + AICAR ⇌ FAICAR + Tetrahydrofolate  (cytosol)
   Genes: gvh:HMPREF9231_0718

7. IMP 1,2-hydrolase (decyclizing) (rxn30710_c), EC 2.1.2.3, 3.5.4.10
   FAICAR → H2O + IMP  (cytosol)
   Genes: gvh:HMPREF9231_0718

8. ADENYLOSUCCINATE-SYNTHASE-RXN (rxn27686_c), EC 6.3.4.4
   GTP + L-Aspartate + IMP → GDP + Adenylosuccinate + Phosphate + 2 H+  (cytosol)
   Genes: gvh:HMPREF9231_1337

9. 6-N-(1,2-dicarboxyethyl)AMP AMP-lyase (rxn27708_c), EC 4.3.2.2
   Adenylosuccinate ⇌ AMP + Fumarate  (cytosol)
   Genes: gvg:HMPREF0421_20644

10. 6-N-(1,2-Dicarboxyethyl)Amp Amp-Lyase (rxn35698_c), EC 4.3.2.2
   SAICAR ⇌ AICAR + Fumarate  (cytosol)
   Genes: gvg:HMPREF0421_20644

11. IMP dehydrogenase (rxn27944_c), EC 1.1.1.205
   H2O + NAD + IMP ⇌ NADH + H+ + XMP  (cytosol)
   Genes: gvg:HMPREF0421_20943 or gvh:HMPREF9231_0768

12. Xanthosine 5'-Phosphate Phosphohydrolase (rxn33762_c), EC 3.1.3.5
   H2O + XMP → Phosphate + Xanthosine  (cytosol)
   Genes: bih:BIP78_1623

13. RXN0-363 (rxn32246_c), EC 3.2.2.1, 3.2.2.8
   Xanthosine + H2O ⇌ D-Ribose + XAN  (cytosol)
   Genes: gva:HMPREF0424_1044 or bbv:HMPREF9228_1466 or gvg:HMPREF0421_21146 or gvh:HMPREF9231_1032

14. Xmp:Pyrophosphate Phosphoribosyltransferase (rxn33365_c), EC 2.4.2.22, 2.4.2.8
   PRPP + XAN → XMP + PPi + H+  (cytosol)
   Genes: gvg:HMPREF0421_20441 or gvh:HMPREF9231_0433

15. Gmp Synthetase (rxn27919_c), EC 6.3.4.1, 6.3.5.2
   ATP + NH3 + XMP → PPi + AMP + 3 H+ + GMP  (cytosol)
   Genes: gvh:HMPREF9231_0973

16. 5'-AMP nucleotidase (rxn30908_c), EC 3.1.3.5
   H2O + GMP ⇌ Phosphate + Guanosine  (cytosol)
   Genes: bih:BIP78_1623

17. Guanosine ribohydrolase (rxn15229_c), EC 3.2.2.1
   Guanosine + H2O ⇌ Guanine + beta-D-Ribofuranose  (cytosol)
   Genes: gva:HMPREF0424_1044 or bbv:HMPREF9228_1466 or gvg:HMPREF0421_21146 or gvh:HMPREF9231_1032

18. Diphosphate 5-Phospho-Alpha-D-Ribosyltransferase (rxn32386_c), EC 2.4.2.22, 2.4.2.7, 2.4.2.8
   PRPP + Guanine → GMP + PPi + H+  (cytosol)
   Genes: gvg:HMPREF0421_20441 or gvg:HMPREF0421_20854 or mby:MSBRM_2908 or gvh:HMPREF9231_0433 or syf:Synpcc7942_2454

19. Guanylate Kinase (rxn32176_c), EC 2.7.4.8
   ATP + H+ + GMP ⇌ ADP + GDP  (cytosol)
   Genes: gvg:HMPREF0421_20760

20. Inosinase (rxn37600_c), EC 3.2.2.1, 3.2.2.2
   Inosine + H2O ⇌ HYXN + beta-D-Ribofuranose  (cytosol)
   Genes: gva:HMPREF0424_1044 or bbv:HMPREF9228_1466 or gvg:HMPREF0421_21146 or gvh:HMPREF9231_1032

21. Hypoxanthine Phosphoribosyltransferase (rxn32969_c), EC 2.4.2.8
   PRPP + HYXN → IMP + PPi + H+  (cytosol)
   Genes: gvg:HMPREF0421_20441

22. 5'-AMP nucleotidase (rxn30907_c), EC 3.1.3.5, 3.1.3.99
   H2O + IMP ⇌ Phosphate + Inosine  (cytosol)
   Genes: bih:BIP78_1623

23. N-Ribosyladenine Ribohydrolase (rxn37586_c), EC 3.2.2.1, 3.2.2.7
   Adenosine + H2O ⇌ Adenine + beta-D-Ribofuranose  (cytosol)
   Genes: gva:HMPREF0424_1044 or bbv:HMPREF9228_1466 or gvg:HMPREF0421_21146 or gvh:HMPREF9231_1032

24. ADENPRIBOSYLTRAN-RXN (rxn38024_c), EC 2.4.2.7, 2.4.2.8
   PRPP + Adenine → AMP + PPi + H+  (cytosol)
   Genes: gvg:HMPREF0421_20441 or gvg:HMPREF0421_20854 or mby:MSBRM_2908 or syf:Synpcc7942_2454

25. Amp Phosphoribohydrolase (rxn15018_c), EC 3.2.2.4
   H2O + AMP ⇌ alpha-D-Ribose 5-phosphate + Adenine  (cytosol)
   Genes: prag:EKN56_03970

26. GMP synthase (rxn38134_c), EC 6.3.5.2
   H2O + ATP + L-Glutamine + XMP → PPi + AMP + L-Glutamate + 3 H+ + GMP  (cytosol)
   Genes: gvh:HMPREF9231_0973

27. Phosphoribosylformylglycinamidine Synthase (rxn32174_c), EC 6.3.5.3
   H2O + ATP + L-Glutamine + N-Formyl-GAR → ADP + Phosphate + L-Glutamate + H+ + 5'-Phosphoribosylformylglycinamidine  (cytosol)
   Genes: gvh:HMPREF9231_0694

28. Phosphoribosylformylglycinamidine Cyclo-Ligase (rxn32851_c), EC 6.3.3.1
   5'-Phosphoribosylformylglycinamidine + ATP ⇌ AIR + ADP + Phosphate + H+  (cytosol)
   Genes: erm:EYR00_11420 or gva:HMPREF0424_1033 or clt:CM240_2724

29. 5-Amino-1-(5-Phospho-D-Ribosyl)Imidazole:Carbon-Dioxide Ligase (Adp-Forming) (rxn05114_c), EC 6.3.4.18
   ATP + H2CO3 + AIR → 5-phosphoribosyl-5-carboxyaminoimidazole + ADP + Phosphate + 2 H+  (cytosol)
   Genes: gvg:HMPREF0421_20882

30. 3.6.4.9-RXN (rxn38233_c), EC 3.6.1.15, 3.6.1.3, 3.6.1.5
   H2O + ATP → ADP + Phosphate + H+  (cytosol)
   Genes: cmq:B840_02390 or sta:STHERM_c14920 or cki:Calkr_2296

31. Deoxyadenosine 5'-Triphosphate:Dna Deoxynucleotidyltransferase (Dna-Directed) (rxn05816_c), EC 2.7.7.7
   PPi → dATP  (cytosol)
   Genes: gvh:HMPREF9231_0991 or gvg:HMPREF0421_21184 or gvg:HMPREF0421_20044 or gvh:HMPREF9231_0826 or stek:AXG53_12625 or lsj:LSJ_0813c or gvg:HMPREF0421_20270 or hho:HydHO_0530 or sphd:HY78_02190 or sti:Sthe_0940 or gvh:HMPREF9231_0002 or gvg:HMPREF0421_20519

32. dATP:pyruvate 2-O-phosphotransferase (rxn35439_c), EC 2.7.1.40
   Phosphoenolpyruvate + H+ + dADP ⇌ Pyruvate + dATP  (cytosol)
   Genes: gvg:HMPREF0421_20976

33. GTP:pyruvate 2-O-phosphotransferase (rxn35442_c), EC 2.7.1.40
   Phosphoenolpyruvate + GDP + H+ ⇌ Pyruvate + GTP  (cytosol)
   Genes: gvg:HMPREF0421_20976

34. dATP:pyruvate O2-phosphotransferase (rxn35430_c), EC 2.7.1.40
   Phosphoenolpyruvate + H+ + dGDP ⇌ Pyruvate + dGTP  (cytosol)
   Genes: gvg:HMPREF0421_20976

35. 2'-Deoxyguanosine 5'-triphosphate diphosphohydrolase (rxn32974_c), EC 3.6.1.-, 3.6.1.19
   H2O + dGTP → PPi + 2 H+ + dGMP  (cytosol)
   Genes: gvh:HMPREF9231_1158 or cst:CLOST_0588

36. 2'-Deoxyguanosine 5'-monophosphate phosphohydrolase (rxn32378_c), EC 3.1.3.5
   dGMP + H2O → Deoxyguanosine + Phosphate  (cytosol)
   Genes: bih:BIP78_1623

37. dGTP triphosphohydrolase (rxn01352_c), EC 3.1.5.1
   H2O + dGTP ⇌ Triphosphate + Deoxyguanosine + H+  (cytosol)
   Genes: gvg:HMPREF0421_20910

38. Dgmp Phosphotransferase (rxn32939_c), EC 2.7.4.12, 2.7.4.8
   ATP + H+ + dGMP ⇌ ADP + dGDP  (cytosol)
   Genes: gvg:HMPREF0421_20760

39. 2'-Deoxyguanosine 5'-diphosphate:oxidized-thioredoxin (rxn30429_c), EC 1.17.4.1
   GDP + trdrd ⇌ dGDP + H2O + trdox  (cytosol)
   Genes: mev:Metev_0772 or gvh:HMPREF9231_0189 or jpo:G7058_09485 or gva:HMPREF0424_0176

40. 2'-Deoxyadenosine 5'-diphosphate:oxidized-thioredoxin (rxn30428_c), EC 1.17.4.1
   ADP + trdrd ⇌ dADP + H2O + trdox  (cytosol)
   Genes: mev:Metev_0772 or gvh:HMPREF9231_0189 or jpo:G7058_09485 or gva:HMPREF0424_0176

41. Atp:Damp Phosphotransferase (rxn32473_c), EC 2.7.4.11, 2.7.4.3
   ATP + H+ + dAMP ⇌ ADP + dADP  (cytosol)
   Genes: gvg:HMPREF0421_21262

42. Deoxyguanosine 5'-Triphosphate:Dna Deoxynucleotidyltransferase (Dna-Directed) (rxn05817_c), EC 2.7.7.7
   PPi → dGTP  (cytosol)
   Genes: gvh:HMPREF9231_0991 or gvg:HMPREF0421_21184 or gvg:HMPREF0421_20044 or gvh:HMPREF9231_0826 or stek:AXG53_12625 or lsj:LSJ_0813c or gvg:HMPREF0421_20270 or hho:HydHO_0530 or sphd:HY78_02190 or sti:Sthe_0940 or gvh:HMPREF9231_0002 or gvg:HMPREF0421_20519

43. Adenylate Cyclase, Nucleus (rxn35429_c), EC 4.6.1.1
   ATP → cAMP + PPi + H+  (cytosol)
   Genes: ter:Tery_3412 or arp:NIES39_A07050 or aba:Acid345_2395 or lfs:HFV01_24045

44. Guanylate Cyclase, Nucleus (rxn35443_c), EC 4.6.1.1, 4.6.1.2
   GTP → cGMP + PPi + H+  (cytosol)
   Genes: ter:Tery_3412 or arp:NIES39_A07050 or aba:Acid345_2395 or lfs:HFV01_24045

45. 5'-Nucleotidase (rxn31973_c), EC 3.1.3.5
   H2O + AMP → Phosphate + Adenosine  (cytosol)
   Genes: bih:BIP78_1623

46. 2'-Deoxyadenosine 5'-monophosphate phosphohydrolase (rxn33474_c), EC 3.1.3.5
   dAMP + H2O → Deoxyadenosine + Phosphate  (cytosol)
   Genes: bih:BIP78_1623

47. 1-(5'-Phosphoribosyl)-5-Amino-4-Imidazolecarboxamide:Pyrophosphate Phosphoribosyltransferase (rxn03039_c), EC 2.4.2.7
   5-Amino-4-imidazolecarboxyamide + PRPP → AICAR + PPi + H+  (cytosol)
   Genes: gvg:HMPREF0421_20854 or mby:MSBRM_2908 or syf:Synpcc7942_2454

48. Sulfate Adenylyltransferase (rxn33490_c), EC 2.7.7.4
   APS + PPi → ATP + Sulfate  (cytosol)
   Genes: rpe:RPE_1761 or gak:X907_0578 or abq:ABAZ39_06030 or pmob:HG718_01310 or azt:TSH58p_03810

49. Adenylylsulfate Kinase (rxn27688_c), EC 2.7.1.25
   ATP + APS ⇌ 3-phosphoadenylylsulfate + ADP + H+  (cytosol)
   Genes: rpe:RPE_1761 or gak:X907_0578 or abq:ABAZ39_06030 or pmob:HG718_01310 or azt:TSH58p_03810

50. Adenylokinase (rxn27685_c), EC 2.7.4.3
   ATP + AMP + H+ ⇌ 2 ADP  (cytosol)
   Genes: gvg:HMPREF0421_21262

51. 2'-Deoxyinosine-5'-triphosphate pyrophosphohydrolase (rxn02518_c), EC 3.6.1.-, 3.6.1.19
   dITP + H2O → dIMP + PPi + 2 H+  (cytosol)
   Genes: gvh:HMPREF9231_1158 or cst:CLOST_0588

52. GTP diphosphohydrolase (diphosphate-forming) (rxn33568_c), EC 3.6.1.19, 3.6.1.8
   H2O + GTP → PPi + 2 H+ + GMP  (cytosol)
   Genes: gvh:HMPREF9231_1158 or cst:CLOST_0588

53. Inosine 5'-triphosphate pyrophosphohydrolase (rxn32148_c), EC 3.6.1.-, 3.6.1.19, 3.6.1.8
   ITP + H2O → PPi + 2 H+ + IMP  (cytosol)
   Genes: gvh:HMPREF9231_1158 or cst:CLOST_0588

54. Adp-Ribose Pyrophosphatase (rxn28560_c), EC 3.6.1.-, 3.6.1.13, 3.6.1.21
   ADPribose + H2O → AMP + 2 H+ + ribose-5-phosphate  (cytosol)
   Genes: abf:AMK58_07700

55. P1,P4-Bis(5'-nucleosyl)-tetraphosphate nucleotidohydrolase (rxn02020_c), EC 3.6.1.17
   XppppX + H2O → H+ + XMP + XTP  (cytosol)
   Genes: pas:Pars_2202

56. XTP pyrophosphohydrolase (rxn01962_c), EC 3.6.1.-, 3.6.1.19, 3.6.1.66
   XTP + H2O → PPi + 2 H+ + XMP  (cytosol)
   Genes: gvh:HMPREF9231_1158 or cst:CLOST_0588

57. Bis(5'-Nucleosyl)-Tetraphosphatase (Asymmetrical) (rxn32324_c), EC 3.6.1.17
   GppppG + H2O → GTP + H+ + GMP  (cytosol)
   Genes: pas:Pars_2202

58. 5-carboxyamino-1-(5-phospho-D-ribosyl)imidazole carboxymutase (rxn05115_c), EC 5.4.99.18
   5'-Phosphoribosyl-4-carboxy-5-aminoimidazole → 5-phosphoribosyl-5-carboxyaminoimidazole + H+  (cytosol)
   Genes: gvg:HMPREF0421_20883

59. Phosphoribosylaminoimidazole-Succinocarboxamide Synthetase (rxn37546_c), EC 6.3.2.6
   ATP + L-Aspartate + 5'-Phosphoribosyl-4-carboxy-5-aminoimidazole → ADP + Phosphate + 2 H+ + SAICAR  (cytosol)
   Genes: gvh:HMPREF9231_0695

60. Polyribonucleotide:Phosphate Guanylyltransferase (rxn05844_c), EC 2.7.7.8
   Phosphate → GDP  (cytosol)
   Genes: gvg:HMPREF0421_20335

61. Polyribonucleotide:Phosphate Adenylyltransferase (rxn05842_c), EC 2.7.7.8
   Phosphate → ADP  (cytosol)
   Genes: gvg:HMPREF0421_20335

62. Gtp Diphosphokinase (rxn33193_c), EC 2.7.6.5
   ATP + GTP ⇌ AMP + 2 H+ + Guanosine 5'-triphosphate,3'-diphosphate  (cytosol)
   Genes: gvh:HMPREF9231_0928 or gvg:HMPREF0421_21112

63. Guanosine-5'-Triphosphate,3'-Diphosphate Pyrophosphatase (rxn33412_c), EC 3.6.1.11, 3.6.1.40
   Guanosine 5'-triphosphate,3'-diphosphate + H2O → Guanosine 3',5'-bis(diphosphate) + Phosphate + H+  (cytosol)
   Genes: gvg:HMPREF0421_20721

64. Guanosine-3',5'-bis(diphosphate) 3'-pyrophosphohydrolase (rxn33062_c), EC 3.1.7.2
   H2O + Guanosine 3',5'-bis(diphosphate) → PPi + GDP  (cytosol)
   Genes: gvh:HMPREF9231_0928

65. APS:ATP adenylyltransferase (rxn35431_c), EC 2.7.7.53
   ATP + APS → Sulfate + H+ + AppppA  (cytosol)
   Genes: satk:SA2016_0839

66. P1,P4-Bis(5'-Adenosyl)-Tetraphosphate Adenylohydrolase (rxn00133_c), EC 3.6.1.17, 3.6.1.61
   AppppA + H2O ⇌ ATP + AMP + H+  (cytosol)
   Genes: pas:Pars_2202

67. ADP:ATP adenylyltransferase (rxn35428_c), EC 2.7.7.53
   ATP + ADP → Phosphate + H+ + AppppA  (cytosol)
   Genes: satk:SA2016_0839